One subsystem of 1386968.3 (emmamglass/PATHGENN), a genome-scale metabolic model of Francisella tularensis subsp. novicida PA10-7858: 5 reactions and 5 genes.
The model file names no subsystems; reactions are grouped by the subsystem or pathway that their identifiers have in BiGG, VMH, KEGG or MetaCyc, so a group may be only a fragment of its pathway.
Gene identifiers with a prefix, such as ftn:FTN_1019, appear to be sequence matches in KEGG and can belong to other species.

reaction | equation | compartment | EC | gene rule | PMID
L-Histidine Carboxy-Lyase (Histamine-Forming) | L-Histidine + H+ -> CO2 + Histamine | cytosol | 4.1.1.22, 4.1.1.28 | ftn:FTN_1019 | -
GLUTAMIDOTRANS-RXN | phosphoribulosylformimino-AICAR-phosphate + L-Glutamine -> D-erythro-imidazol-glycerol-phosphate + L-Glutamate + H+ + AICAR | cytosol | 2.4.2.-, 4.1.3.-, 4.3.2.10 | mgos:DIU38_005185 | -
Imidazole acetaldehyde:NAD+ oxidoreductase | Imidazole acetaldehyde + H2O + NAD <-> 4-Imidazoleacetate + NADH + 2 H+ | cytosol | 1.2.1.3 | sld:T261_0279 or ftn:FTN_0963 | -
Phosphoribosyl-Atp Pyrophosphatase | Phosphoribosyl-ATP + H2O -> Phosphoribosyl-AMP + PPi + 2 H+ | cytosol | 3.6.1.31 | vff:VITFI_CDS0187 | -
1-(5-phospho-D-ribosyl)-AMP 1,6-hydrolase | H2O + Phosphoribosyl-AMP <-> phosphoribosylformiminoaicar-phosphate | cytosol | 3.5.4.19 | vff:VITFI_CDS0187 | -

Subsystem: Histidine metabolism